1307428.4 (emmamglass/PATHGENN): Folate biosynthesis
Organism: Fusobacterium nucleatum subsp. nucleatum ChDC F316
12 reactions and 11 genes.
The model file names no subsystems; reactions are grouped by the subsystem or pathway that their identifiers have in BiGG, VMH, KEGG or MetaCyc, so a group may be only a fragment of its pathway.
Gene identifiers with a prefix, such as fus:HMPREF0409_01839, appear to be sequence matches in KEGG and can belong to other species.

1. Aminodeoxychorismate Synthase, EC 2.6.1.85
   L-Glutamine + Chorismate <=> ADC + L-Glutamate  (cytosol)
   Genes: fus:HMPREF0409_01839 or fnu:FN1730

2. 7,8-dihydrofolate synthetase, EC 6.3.2.12, 6.3.2.17
   Dihydropteroate + ATP + L-Glutamate => ADP + Phosphate + H+ + Dihydrofolate  (cytosol)
   Genes: fnu:FN1014 or erm:EYR00_09860 or fmo:C4N19_06815

3. Aminodeoxychorismate Lyase, EC 4.1.3.38
   ADC => ABEE + Pyruvate + H+  (cytosol)
   Genes: fnu:FN1729

4. (2-amino-4-hydroxy-7,8-dihydropteridin-6-yl)methyl-diphosphate:4-aminobenzoate 2-amino-4-hydroxydihydropteridine-6-methenyltransferase, EC 2.5.1.15
   ABEE + 2-Amino-4-hydroxy-6-hydroxymethyl-7-8-dihydropteridinediphosphate => PPi + Dihydropteroate  (cytosol)
   Genes: fnu:FN0073

5. 2-Amino-4-hydroxy-6-hydroxymethyl-7,8-dihydropteridine:4-, EC 2.5.1.15
   ABEE + 6-hydroxymethyl dihydropterin <=> H2O + Dihydropteroate  (cytosol)
   Genes: fnu:FN0073

6. Gtp 8,9-Hydrolase, EC 3.5.4.16
   H2O + GTP => Formamidopyrimidine nucleoside triphosphate + H+  (cytosol)
   Genes: fhw:RN87_10640 or fnu:FN0071

7. Formamidopyrimidine Nucleoside Triphosphate Amidohydrolase, EC 3.5.4.16
   H2O + Formamidopyrimidine nucleoside triphosphate <=> 2,5-Diaminopyrimidine nucleoside triphosphate + Formate + H+  (cytosol)
   Genes: fhw:RN87_10640 or fnu:FN0071

8. 2,5-Diaminopyrimidine Nucleoside Triphosphate Mutase, EC 3.5.4.16
   2,5-Diaminopyrimidine nucleoside triphosphate <=> 2,5-Diamino-6-(5'-triphosphoryl-3',4'-trihydroxy-2'-oxopentyl)- amino-4-oxopyrimidine  (cytosol)
   Genes: fhw:RN87_10640 or fnu:FN0071

9. 2-Amino-4-Hydroxy-6-(Erythro-1,2,3-Trihydroxypropyl) Dihydropteridine Triphosphate Hydrolase, EC 3.5.4.16
   2,5-Diamino-6-(5'-triphosphoryl-3',4'-trihydroxy-2'-oxopentyl)- amino-4-oxopyrimidine => 7,8-Dihydroneopterin 3'-triphosphate + H2O  (cytosol)
   Genes: fhw:RN87_10640 or fnu:FN0071

10. Molybdenum Cofactor Biosynthesis Protein 1, EC 4.1.99.18
   H2O + GTP => 8-amino-2,12,12-trihydroxy-4,4a,5a,6,9,10,11,11a,12,12a-decahydro-[1,3,2]dioxaphosphinino[4',5':5,6]pyrano[3,2-g]pteridine 2-oxide + PPi + H+  (cytosol)
   Genes: peg:E5R92_02260

11. Dihydroneopterin Aldolase, EC 4.1.2.25
   Dihydroneopterin <=> Glycolaldehyde + 6-hydroxymethyl dihydropterin  (cytosol)
   Genes: fnu:FN0072

12. 2-amino-4-hydroxy-6-hydroxymethyldihydropteridine diphosphokinase, EC 2.7.6.3
   6-hydroxymethyl dihydropterin + ATP <=> 2-Amino-4-hydroxy-6-hydroxymethyl-7-8-dihydropteridinediphosphate + AMP + 2 H+  (cytosol)
   Genes: fnu:FN0072